One subsystem of workspaceWorkingMsiModel25Aug (franciscozorrilla/Chalmers-iGEM2018), a genome-scale metabolic model of an organism or community that the file does not name: 11 reactions.
The model file names no subsystems; reactions are grouped by the subsystem or pathway that their identifiers have in BiGG, VMH, KEGG or MetaCyc, so a group may be only a fragment of its pathway.

Boundary reactions, system, enters the system: Acetate; Ammonium; Phosphate; Hydrogen sulfide; H2O; Methanol; Ethanol.

Boundary reactions, system, both ways: H2; CO2; Biomass_msi.

Boundary reactions, system, leaves the system: Methane.

Subsystem: Exchange reaction